Biosynthesis of nucleotide sugars - Atrimonas thermophila
KEGG pathway atho01250
Organism: Atrimonas thermophila (Prokaryotes > Bacteria > Atribacterota > Atrimonas)
Projected from a reference pathway through KEGG orthologs, so not all of it need apply to this organism.
Class: Pathway map

## dTDP-L-Rha biosynthesis, Glc-1P => dTDP-L-Rha (module M00793, complete in this genome)
1) D-Glucose 1-phosphate => dTDP-glucose. dTTP + D-Glucose 1-phosphate <=> Diphosphate + dTDP-glucose (R02328, EC 2.7.7.24). Catalysed by glucose-1-phosphate thymidylyltransferase: rfbA (M15_19520).
2) dTDP-glucose => dTDP-4-oxo-6-deoxy-D-glucose. dTDP-glucose <=> dTDP-4-oxo-6-deoxy-D-glucose + H2O (R06513, EC 4.2.1.46). Catalysed by dTDP-glucose 4,6-dehydratase: rfbB (M15_19550).
3) dTDP-4-oxo-6-deoxy-D-glucose <=> dTDP-4-dehydro-beta-L-rhamnose (R06514, EC 5.1.3.13). Catalysed by dTDP-4-dehydrorhamnose 3,5-epimerase: rfbC (M15_19530).
4) dTDP-4-dehydro-beta-L-rhamnose => dTDP-L-rhamnose. dTDP-L-rhamnose + NADP+ <=> dTDP-4-dehydro-beta-L-rhamnose + NADPH + H+ (R02777, EC 1.1.1.133). Catalysed by dTDP-4-dehydrorhamnose reductase: rfbD (M15_19540).

## UDP-Glc biosynthesis, Glc => UDP-Glc (module M00549, complete in this genome)
1) alpha-D-Glucose => alpha-D-Glucose 6-phosphate. ATP + alpha-D-Glucose <=> ADP + alpha-D-Glucose 6-phosphate (R01786, EC 2.7.1.2). Catalysed by glucokinase: M15_16360, glcK (M15_20490).
2) alpha-D-Glucose 6-phosphate => D-Glucose 1-phosphate. D-Glucose 1-phosphate <=> alpha-D-Glucose 6-phosphate (R00959, EC 5.4.2.2). Catalysed by phosphomannomutase / phosphoglucomutase: M15_11550, glmM (M15_15130).
3) D-Glucose 1-phosphate => UDP-glucose. UTP + D-Glucose 1-phosphate <=> Diphosphate + UDP-glucose (R00289, EC 2.7.7.9). Catalysed by UTP--glucose-1-phosphate uridylyltransferase: galU (M15_03010).

## UDP-MurNAc biosynthesis, Fru-6P => UDP-MurNAc (module M00995, partly present)
1) D-Fructose 6-phosphate => D-Glucosamine 6-phosphate. L-Glutamine + D-Fructose 6-phosphate <=> L-Glutamate + D-Glucosamine 6-phosphate (R00768, EC 2.6.1.16). Catalysed by glutamine---fructose-6-phosphate transaminase (isomerizing): glmS (M15_17420).
2) D-Glucosamine 6-phosphate => alpha-D-Glucosamine 1-phosphate. Reaction R02060. No gene is listed for this step.
3) alpha-D-Glucosamine 1-phosphate => N-Acetyl-alpha-D-glucosamine 1-phosphate. Acetyl-CoA + alpha-D-Glucosamine 1-phosphate <=> CoA + N-Acetyl-alpha-D-glucosamine 1-phosphate (R05332, EC 2.3.1.157). Catalysed by bifunctional UDP-N-acetylglucosamine pyrophosphorylase / glucosamine-1-phosphate N-acetyltransferase: glmU (M15_21240).
4) N-Acetyl-alpha-D-glucosamine 1-phosphate => UDP-N-acetyl-alpha-D-glucosamine. UTP + N-Acetyl-alpha-D-glucosamine 1-phosphate <=> Diphosphate + UDP-N-acetyl-alpha-D-glucosamine (R00416, EC 2.7.7.23). Catalysed by bifunctional UDP-N-acetylglucosamine pyrophosphorylase / glucosamine-1-phosphate N-acetyltransferase: glmU.
5) UDP-N-acetyl-alpha-D-glucosamine => UDP-N-acetyl-3-(1-carboxyvinyl)-D-glucosamine. Phosphoenolpyruvate + UDP-N-acetyl-alpha-D-glucosamine <=> UDP-N-acetyl-3-(1-carboxyvinyl)-D-glucosamine + Orthophosphate (R00660, EC 2.5.1.7). Catalysed by UDP-N-acetylglucosamine 1-carboxyvinyltransferase: murA (M15_03350).
6) UDP-N-acetyl-3-(1-carboxyvinyl)-D-glucosamine => UDP-N-acetylmuramate. UDP-N-acetylmuramate + NAD+ <=> UDP-N-acetyl-3-(1-carboxyvinyl)-D-glucosamine + NADH + H+ (R03191, EC 1.3.1.98). Catalysed by UDP-N-acetylmuramate dehydrogenase: murB (M15_08790). Alternatively: UDP-N-acetylmuramate + NADP+ <=> UDP-N-acetyl-3-(1-carboxyvinyl)-D-glucosamine + NADPH + H+ (R03192, EC 1.3.1.98). Catalysed by UDP-N-acetylmuramate dehydrogenase: murB.

## GDP-Man biosynthesis, Man => GDP-Man (module M01015, partly present)
1) D-Mannose => D-Mannose 6-phosphate. Reaction R01326. No gene is listed for this step.
2) D-Mannose 6-phosphate <=> D-Mannose 1-phosphate (R01818, EC 5.4.2.8). Catalysed by phosphomannomutase / phosphoglucomutase: M15_11550, glmM.
3) D-Mannose 1-phosphate => GDP-mannose. GTP + D-Mannose 1-phosphate <=> Diphosphate + GDP-mannose (R00885, EC 2.7.7.13). Catalysed by mannose-1-phosphate guanylyltransferase: M15_05780.

## Further reactions
  UDP-N-acetyl-2-amino-2-deoxy-D-glucuronate => UDP-2-acetamido-2-deoxy-alpha-D-ribo-hex-3-uluronate. UDP-N-acetyl-2-amino-2-deoxy-D-glucuronate + NAD+ <=> UDP-2-acetamido-2-deoxy-alpha-D-ribo-hex-3-uluronate + NADH + H+ (R10140, EC 1.1.1.335). Catalysed by UDP-N-acetyl-2-amino-2-deoxyglucuronate dehydrogenase: M15_17140.
  UDP-glucose => UDP-glucuronate. UDP-glucose + H2O + 2 NAD+ <=> UDP-glucuronate + 2 NADH + 2 H+ (R00286, EC 1.1.1.22). Catalysed by UDPglucose 6-dehydrogenase: M15_01470.
  UDP-N-acetyl-alpha-D-glucosamine <=> UDP-N-acetyl-D-mannosamine (R00420, EC 5.1.3.14). Catalysed by UDP-N-acetylglucosamine 2-epimerase (non-hydrolysing): wecB (M15_11690).
  UDP-glucose <=> UDP-alpha-D-galactose (R00291, EC 5.1.3.2). Catalysed by UDP-glucose 4-epimerase: M15_00510.
  D-Glucose 1-phosphate => ADP-glucose. ATP + D-Glucose 1-phosphate <=> Diphosphate + ADP-glucose (R00948, EC 2.7.7.27). Catalysed by glucose-1-phosphate adenylyltransferase: M15_12880, M15_12910.
  alpha-D-Glucose 6-phosphate <=> D-Fructose 6-phosphate (R13199, EC 5.3.1.9). Catalysed by glucose-6-phosphate isomerase: M15_09740.
  D-Fructose => D-Fructose 6-phosphate. ATP + D-Fructose <=> ADP + D-Fructose 6-phosphate (R00760, EC 2.7.1.4). Catalysed by fructokinase: M15_02940, M15_04350.

## Modules complete in this genome
  UDP-Glc biosynthesis, Glc => UDP-Glc (M00549)
  dTDP-L-Rha biosynthesis, Glc-1P => dTDP-L-Rha (M00793)
